One subsystem of 418136.12 (emmamglass/PATHGENN), a genome-scale metabolic model of Francisella tularensis subsp. tularensis WY96-3418: 19 reactions and 3 genes.
The model file names no subsystems; reactions are grouped by the subsystem or pathway that their identifiers have in BiGG, VMH, KEGG or MetaCyc, so a group may be only a fragment of its pathway.
Gene identifiers with a prefix, such as dex:HWD60_13890, appear to be sequence matches in KEGG and can belong to other species.

reaction | equation | compartment | EC | gene rule | PMID
(3S)-3-Hydroxyacyl-CoA hydro-lyase | (S)-3-Hydroxyacyl-CoA ⇌ trans-2-Enoyl-CoA + H2O | cytosol | 4.2.1.-, 4.2.1.134, 4.2.1.17 | dex:HWD60_13890 | -
3-ketoacyl-CoA thiolase | 3-Oxododecanoyl-CoA + CoA ⇌ Acetyl-CoA + Decanoyl-CoA | cytosol | 2.3.1.16 | ftw:FTW_0400 | -
Acetyl-Coa C-Acyltransferase, Putative / 3-Ketoacyl-Coa Thiolase, Putative | Acetyl-CoA + Butyryl-CoA ⇌ 3-Oxohexanoyl-CoA + CoA | cytosol | 2.3.1.16, 2.3.1.9 | ftw:FTW_0400 | -
3-Hydroxyacyl-Coa Dehydrogenase (C6:0) | NADH + H+ + 3-Oxohexanoyl-CoA ⇌ NAD + (S)-Hydroxyhexanoyl-CoA | cytosol | 1.1.1.211, 1.1.1.35 | ftw:FTW_0401 | -
Enoyl-Coa Hydratase (C6:0) | (S)-Hydroxyhexanoyl-CoA ⇌ H2O + (2E)-Hexenoyl-CoA | cytosol | 4.2.1.-, 4.2.1.17, 4.2.1.74 | dex:HWD60_13890 | -
3-ketoacyl-CoA thiolase | 3-Oxopalmitoyl-CoA + CoA ⇌ Acetyl-CoA + Myristoyl-CoA | cytosol | 2.3.1.155, 2.3.1.16 | ftw:FTW_0400 | -
Acetyl-Coa C-Acyltransferase, Putative / 3-Ketoacyl-Coa Thiolase, Putative | Acetyl-CoA + Hexanoyl-CoA ⇌ 3-Oxooctanoyl-CoA + CoA | cytosol | 2.3.1.16 | ftw:FTW_0400 | -
3-Hydroxyacyl-Coa Dehydrogenase (C8:0) | NADH + H+ + 3-Oxooctanoyl-CoA ⇌ NAD + (S)-Hydroxyoctanoyl-CoA | cytosol | 1.1.1.211, 1.1.1.35 | ftw:FTW_0401 | -
Enoyl-Coa Hydratase (C8:0) | (S)-Hydroxyoctanoyl-CoA ⇌ H2O + (2E)-Octenoyl-CoA | cytosol | 4.2.1.17, 4.2.1.74 | dex:HWD60_13890 | -
3-ketoacyl-CoA thiolase | 3-Oxotetradecanoyl-CoA + CoA ⇌ Acetyl-CoA + Lauroyl-CoA | cytosol | 2.3.1.16 | ftw:FTW_0400 | -
3-ketoacyl-CoA thiolase | 3-Oxodecanoyl-CoA + CoA ⇌ Acetyl-CoA + Octanoyl-CoA | cytosol | 2.3.1.16 | ftw:FTW_0400 | -
3-Hydroxyacyl-Coa Dehydrogenase (C16:0) | NADH + H+ + 3-Oxopalmitoyl-CoA ⇌ NAD + (S)-3-Hydroxyhexadecanoyl-CoA | cytosol | 1.1.1.211, 1.1.1.35 | ftw:FTW_0401 | -
Enoyl-Coa Hydratase (C16:0) | (S)-3-Hydroxyhexadecanoyl-CoA ⇌ H2O + (2E)-Hexadecenoyl-CoA | cytosol | 4.2.1.17, 4.2.1.74 | dex:HWD60_13890 | -
3-Hydroxyacyl-Coa Dehydrogenase (C10:0) | NADH + H+ + 3-Oxodecanoyl-CoA ⇌ NAD + (S)-Hydroxydecanoyl-CoA | cytosol | 1.1.1.211, 1.1.1.35 | ftw:FTW_0401 | -
Enoyl-Coa Hydratase (C10:0) | (S)-Hydroxydecanoyl-CoA ⇌ H2O + (2E)-Decenoyl-CoA | cytosol | 4.2.1.17, 4.2.1.74 | dex:HWD60_13890 | -
3-Hydroxyacyl-Coa Dehydrogenase (C12:0) | NADH + H+ + 3-Oxododecanoyl-CoA ⇌ NAD + (S)-3-Hydroxydodecanoyl-CoA | cytosol | 1.1.1.211, 1.1.1.35 | ftw:FTW_0401 | -
Enoyl-Coa Hydratase (C12:0) | (S)-3-Hydroxydodecanoyl-CoA ⇌ H2O + (2E)-Dodecenoyl-CoA | cytosol | 4.2.1.17, 4.2.1.74 | dex:HWD60_13890 | -
3-Hydroxyacyl-Coa Dehydrogenase (C14:0) | NADH + H+ + 3-Oxotetradecanoyl-CoA ⇌ NAD + (S)-3-Hydroxytetradecanoyl-CoA | cytosol | 1.1.1.211, 1.1.1.35 | ftw:FTW_0401 | -
Enoyl-Coa Hydratase (C14:0) | (S)-3-Hydroxytetradecanoyl-CoA ⇌ H2O + (2E)-Tetradecenoyl-CoA | cytosol | 4.2.1.17, 4.2.1.74 | dex:HWD60_13890 | -

Subsystem: Fatty acid elongation